Biotin metabolism in Eubacterium sp. 3_1_31
Subsystem of 457402.0 (lanl/friendlyNets), a genome-scale metabolic model of Eubacterium sp. 3_1_31. It holds 6 reactions and 1 gene.
The model file names no subsystems; reactions are grouped by the subsystem or pathway that their identifiers have in BiGG, VMH, KEGG or MetaCyc, so a group may be only a fragment of its pathway.

1. Biotin:CoA ligase (AMP-forming) (rxn00792_c0), EC 6.2.1.11, 6.3.4.10, 6.3.4.11
   BIOT + ATP -> PPi + Biotinyl-5-AMP  (cytosol)
   Genes: WP_117451651.1

2. Biotinyl-5'-AMP:apo-[carboxylase] ligase (AMP-forming) (rxn06864_c0), EC 6.3.4.10, 6.3.4.11, 6.3.4.15
   Biotinyl-5-AMP + Apo-[carboxylase] <-> AMP + H+ + Holo-[carboxylase]  (cytosol)
   Genes: WP_117451651.1

3. pimelyl-[acyl-carrier protein] methyl ester hydrolase (rxn16573_c0), EC 3.1.1.85
   O-[S-(6-methoxycarbonylhexanoyl)pantetheine-4'-phosphoryl]-L-serine(1-) residue + H2O -> 7-Hydroxy-7-oxoheptanoyl-[acyl-carrier protein] + Methanol  (cytosol)

4. RXN-11484 (rxn21864_c0), EC 2.3.1.47
   L-Alanine + H+ + 7-Hydroxy-7-oxoheptanoyl-[acyl-carrier protein] -> CO2 + 8-Amino-7-oxononanoate + ACP  (cytosol)

5. S-Adenosyl-L-methionine:8-amino-7-oxononanoate aminotransferase (rxn02312_c0), EC 2.6.1.62
   8-Amino-7-oxononanoate + S-Adenosyl-L-methionine -> 7-8-Diaminononanoate + S-Adenosyl-4-methylthio-2-oxobutanoate  (cytosol)

6. 7,8-Diaminononanoate:carbon-dioxide cyclo-ligase (rxn02277_c0), EC 6.3.3.3
   ATP + CO2 + 7-8-Diaminononanoate -> ADP + Phosphate + 3 H+ + Dethiobiotin  (cytosol)